metaCyc (sthiele/pyasp): superpathway of pterocarpan biosynthesis (via formononetin)
Organism: an organism or community that the file does not name
15 reactions.
The model file names no subsystems; reactions are grouped by the subsystem or pathway that their identifiers have in BiGG, VMH, KEGG or MetaCyc, so a group may be only a fragment of its pathway.

- 2-hydroxyisoflavanone: C15H12O5 + S-adenosyl-L-methionine: C15H23N6O5S <-> H+: H + 2,7-dihydroxy-4'-methoxyisoflavanone: C16H14O5 + S-adenosyl-L-homocysteine: C14H20N6O5S in the CCO-CYTOSOL. S-adenosyl-L-methionine:isoflavone 4'-O-methyltransferase, no gene assigned.
- (+)-6a-hydroxymaackiain: C16H12O6 + S-adenosyl-L-methionine: C15H23N6O5S <-> H+: H + (+)-pisatin: C17H14O6 + S-adenosyl-L-homocysteine: C14H20N6O5S in the CCO-CYTOSOL. RXN-4002, no gene assigned.
- daidzein: C15H10O4 + S-adenosyl-L-methionine: C15H23N6O5S <-> H+: H + formononetin: C16H12O4 + S-adenosyl-L-homocysteine: C14H20N6O5S in the CCO-CYTOSOL. S-adenosyl-L-methionine:isoflavone 4'-O-methyltransferase, no gene assigned.
- 2,7-dihydroxy-4'-methoxyisoflavanone: C16H14O5 <-> formononetin: C16H12O4 + H2O: H2O in the CCO-CYTOSOL. 2,7-dihydroxy-4'-methoxyisoflavanone hydro-lyase, no gene assigned.
- H+: H + oxygen: O2 + NADPH: C21H26N7O17P3 + formononetin: C16H12O4 <-> H2O: H2O + NADP+: C21H25N7O17P3 + 2-hydroxyformononetin: C16H12O5 in the CCO-CYTOSOL. formononetin,NADPH:oxygen oxidoreductase (2'-hydroxylating), no gene assigned.
- H+: H + (+)-maackiain: C16H12O5 + NADPH: C21H26N7O17P3 + oxygen: O2 <-> (+)-6a-hydroxymaackiain: C16H12O6 + NADP+: C21H25N7O17P3 + H2O: H2O in the CCO-CYTOSOL. RXN-4561, no gene assigned.
- vestitone: C16H14O5 + NADPH: C21H26N7O17P3 + H+: H <-> 7,2'-dihydroxy-4'-methoxy-isoflavanol: C16H16O5 + NADP+: C21H25N7O17P3 in the CCO-CYTOSOL. (3R,4R)-4'-methoxyisoflavan-2',4,7-triol:NADP+ 4-oxidoreductase, no gene assigned.
- 7,2'-dihydroxy-4'-methoxy-isoflavanol: C16H16O5 <-> (-)-medicarpin: C16H14O4 + H2O: H2O in the CCO-CYTOSOL. rxn07552, no gene assigned.
- H+: H + (-)-sophorol: C16H12O6 + NADPH: C21H26N7O17P3 <-> (-)-maackiain: C16H12O5 + NADP+: C21H25N7O17P3 + H2O: H2O in the CCO-CYTOSOL. (-)-maackiain:NADP+ 2'-oxidoreductase, no gene assigned.
- (-)-maackiain: C16H12O5 <-> (+)-maackiain: C16H12O5 in the CCO-CYTOSOL. RXN-2054, no gene assigned.
- formononetin: C16H12O4 + oxygen: O2 + NADPH: C21H26N7O17P3 + H+: H <-> calycosin: C16H12O5 + H2O: H2O + NADP+: C21H25N7O17P3 in the CCO-CYTOSOL. formononetin,NADPH:oxygen oxidoreductase (3'-hydroxylating), no gene assigned.
- H+: H + calycosin: C16H12O5 + NADPH: C21H26N7O17P3 + oxygen: O2 <-> pseudobaptigenin: C16H10O5 + NADP+: C21H25N7O17P3 + 2 H2O: H2O in the CCO-CYTOSOL. rxn07559, no gene assigned.
- H+: H + pseudobaptigenin: C16H10O5 + NADPH: C21H26N7O17P3 + oxygen: O2 <-> 2'-hydroxypseudobaptigenin: C16H10O6 + NADP+: C21H25N7O17P3 + H2O: H2O in the CCO-CYTOSOL. isoflavone,NADPH:oxygen oxidoreductase (2'-hydroxylating), no gene assigned.
- 2'-hydroxypseudobaptigenin: C16H10O6 + NADPH: C21H26N7O17P3 + H+: H <-> (-)-sophorol: C16H12O6 + NADP+: C21H25N7O17P3 in the CCO-CYTOSOL. (-)-sophorol:NADP+ oxidoreductase, no gene assigned.
- 2-hydroxyformononetin: C16H12O5 + NADPH: C21H26N7O17P3 + H+: H <-> vestitone: C16H14O5 + NADP+: C21H25N7O17P3 in the CCO-CYTOSOL. vestitone:NADP+ oxidoreductase, no gene assigned.